One subsystem of Lactobacillus crispatus MV-1A-US (Tjmoutinho/Lactobacillus), a genome-scale metabolic model of Lactobacillus crispatus: 10 reactions and 8 genes.
The model file names no subsystems; reactions are grouped by the subsystem or pathway that their identifiers have in BiGG, VMH, KEGG or MetaCyc, so a group may be only a fragment of its pathway.

1. Creatinine iminohydrolase, EC 3.5.4.1, 3.5.4.21
   H2O + H+ + Creatinine ⇌ NH3 + N-Methylhydantoin  (cytosol)
   Genes: 575596_._3_._peg_._280

2. L-ornithine carboxy-lyase (putrescine-forming), EC 4.1.1.17
   Ornithine + H+ → CO2 + Putrescine  (cytosol)
   Genes: 575596_._3_._peg_._1707 or 575596_._3_._peg_._333

3. 1-Pyrroline-4-hydroxy-2-carboxylate aminohydrolase (decyclizing), EC 3.5.4.22
   NH3 + 2,5-Dioxopentanoate → H2O + H+ + 1-Pyrroline-4-hydroxy-2-carboxylate  (cytosol)
   Genes: 575596_._3_._peg_._278

4. L-glutamate 5-semialdehyde dehydratase (spontaneous)
   L-Glutamate5-semialdehyde → H2O + H+ + 1-Pyrroline-5-carboxylate  (cytosol)

5. gamma-glutamyl-gamma aminobutyric acid dehydrogenase, EC 1.2.1.-
   H2O + NADP + gamma-glutamyl-gamma-butyraldehyde → NADPH + 2 H+ + gamma-Glutamyl-GABA  (cytosol)
   Genes: 575596_._3_._peg_._327

6. L-Arginine iminohydrolase, EC 3.5.3.6
   H2O + L-Arginine → NH3 + Citrulline  (cytosol)
   Genes: 575596_._3_._peg_._1098 or 575596_._3_._peg_._1098

7. 4-aminobutanal:NAD+ 1-oxidoreductase, EC 1.2.1.-, 1.2.1.19, 1.2.1.3
   H2O + NAD + 4-Aminobutanal → NADH + 2 H+ + GABA  (cytosol)
   Genes: 575596_._3_._peg_._327

8. rxn05126, EC 1.2.1.-
   H2O + NAD + gamma-glutamyl-gamma-butyraldehyde → NADH + 2 H+ + gamma-Glutamyl-GABA  (cytosol)
   Genes: 575596_._3_._peg_._327

9. N2-succinyl-L-arginine iminohydrolase (decarboxylating), EC 2.6.1.69, 3.5.3.23
   2 H2O + 2 H+ + N2-Succinyl-L-arginine → CO2 + 2 NH3 + N2-Succinyl-L-ornithine  (cytosol)
   Genes: 575596_._3_._peg_._1098

10. Carbamoyl-phosphate:L-ornithine carbamoyltransferase, EC 2.1.3.3
   Ornithine + Carbamoylphosphate → Phosphate + H+ + Citrulline  (cytosol)
   Genes: 575596_._3_._peg_._1099 or 575596_._3_._peg_._1100

Subsystem: Arginine and proline metabolism